Cardiolipin Biosynthesis CL(i-14:0/19:0/a-21:0/25:0) (PW247460)

Organism: Homo sapiens
Category: Metabolic

Summary:
Cardiolipin (CL) is an important component of the inner mitochondrial membrane where it constitutes about 20% of the total lipid composition. It is essential for the optimal function of numerous enzymes that are involved in mitochondrial energy metabolism (Wikipedia). Cardiolipin biosynthesis occurs mainly in the mitochondria, but there also exists an alternative synthesis route for CDP-diacylglycerol that takes place in the endoplasmic reticulum. This second route may supplement this pathway. All membrane-localized enzymes are coloured dark green in the image. First, dihydroxyacetone phosphate (or glycerone phosphate) from glycolysis is used by the cytosolic enzyme glycerol-3-phosphate dehydrogenase [NAD(+)] to synthesize sn-glycerol 3-phosphate. Second, the mitochondrial outer membrane enzyme glycerol-3-phosphate acyltransferase esterifies an acyl-group to the sn-1 position of sn-glycerol 3-phosphate to form 1-acyl-sn-glycerol 3-phosphate (lysophosphatidic acid or LPA). Third, the enzyme 1-acyl-sn-glycerol-3-phosphate acyltransferase converts LPA into phosphatidic acid (PA or 1,2-diacyl-sn-glycerol 3-phosphate) by esterifying an acyl-group to the sn-2 position of the glycerol backbone. PA is then transferred to the inner mitochondrial membrane to continue cardiolipin synthesis. Fourth, magnesium-dependent phosphatidate cytidylyltransferase catalyzes the conversion of PA into CDP-diacylglycerol. Fifth, CDP-diacylglycerol--glycerol-3-phosphate 3-phosphatidyltransferase synthesizes phosphatidylglycerophosphate (PGP). Sixth, phosphatidylglycerophosphatase and protein-tyrosine phosphatase dephosphorylates PGP to form phosphatidylglycerol (PG). Last, cardiolipin synthase catalyzes the synthesis of cardiolipin by transferring a phosphatidyl group from a second CDP-diacylglycerol to PG. It requires a divalent metal cation cofactor.

Reactions among these elements:
1. Dihydroxyacetone phosphate + NADH => Glycerol 3-phosphate + NAD; catalysed by Glycerol-3-phosphate dehydrogenase [NAD(+)], cytoplasmic (GPD1)
2. Isotetradecanoyl-CoA + Glycerol 3-phosphate => Coenzyme A + LysoPA(i-14:0/0:0); catalysed by Glycerol-3-phosphate acyltransferase (GPAM)

Proteins:
Glycerol-3-phosphate dehydrogenase [NAD(+)], cytoplasmic (GPD1, P21695); 1-Acyl-sn-glycerol-3-phosphate acyltransferase epsilon (AGPAT5, Q9NUQ2); Phosphatidate cytidylyltransferase 2 (CDS2, O95674); CDP-diacylglycerol--glycerol-3-phosphate 3-phosphatidyltransferase, mitochondrial (PGS1, Q32NB8); Phosphatidylglycerophosphatase and protein-tyrosine phosphatase 1 (PTPMT1, Q8WUK0); Cardiolipin synthase (CRLS1, Q9UJA2); Glycerol-3-phosphate acyltransferase

Genes in the diagram:
GPAM

Metabolites:
Coenzyme A; Cytidine monophosphate; Cytidine triphosphate; Dihydroxyacetone phosphate; Glycerol 3-phosphate; Hydrogen Ion; Isotetradecanoyl-CoA; LysoPA(i-14:0/0:0); NAD; NADH; Nonadecanoyl-CoA; PG(16:0/16:0); Phosphate; Pyrophosphate; Water

References:
PMID 16678169, PMID 21173190, PMID 22409430, PMID 18238778, PMID 16460752